One subsystem of iECD_1391 (pascalaldo/bigg_models_data), a genome-scale metabolic model of an organism or community that the file does not name: 41 reactions and 41 genes.
The model file names no subsystems; reactions are grouped by the subsystem or pathway that their identifiers have in BiGG, VMH, KEGG or MetaCyc, so a group may be only a fragment of its pathway.

- N2-Acetyl-L-ornithine + H2O -> Acetate + Ornithine in the cytosol. acetylornithine deacetylase (EC 3.5.1.14, 3.5.1.16), encoded by ECD_03842.
- Carbamoyl phosphate + Ornithine <-> L-Citrulline + H+ + Phosphate in the cytosol. ornithine carbamoyltransferase (EC 2.1.3.3), encoded by ECD_04120.
- L-Aspartate + ATP + L-Citrulline -> AMP + N(omega)-(L-Arginino)succinate + H+ + Diphosphate in the cytosol. argininosuccinate synthase (EC 6.3.4.5), encoded by ECD_03038.
- N(omega)-(L-Arginino)succinate <-> L-Arginine + Fumarate in the cytosol. argininosuccinate lyase (EC 4.3.2.1), encoded by ECD_03845.
- L-Arginine + H+ -> Agmatine + CO2 in the cytosol. arginine decarboxylase (EC 4.1.1.19), encoded by ECD_03988.
- Agmatine + H2O -> Putrescine + Urea in the cytosol. agmatinase (EC 3.5.3.11), encoded by ECD_02767.
- 2-Oxoglutarate + Putrescine -> 4-Aminobutanal + L-Glutamate in the cytosol. Putrescine Transaminase (EC 2.6.1.29, 2.6.1.82), encoded by ECD_02942.
- 4-Aminobutanal + H2O + NAD+ -> 4-Aminobutanoate + 2 H+ + NADH in the cytosol. Aminobutyraldehyde dehydrogenase (EC 1.2.1.-, 1.2.1.19, 1.2.1.3), encoded by ECD_01401.
- 4-Aminobutanoate + 2-Oxoglutarate -> L-Glutamate + Succinic semialdehyde in the cytosol. 4-aminobutyrate transaminase (EC 2.6.1.19), encoded by ECD_02518 or ECD_01279.
- Acetyl-CoA + L-Glutamate -> N-Acetyl-L-glutamate + CoA + H+ in the cytosol. N-acetylglutamate synthase (EC 2.3.1.1), encoded by ECD_02666.
- N-Acetyl-L-glutamate + ATP -> N-Acetyl-L-glutamyl 5-phosphate + ADP in the cytosol. acetylglutamate kinase (EC 2.7.2.8), encoded by ECD_03844.
- N-Acetyl-L-glutamate 5-semialdehyde + NADP+ + Phosphate <-> N-Acetyl-L-glutamyl 5-phosphate + H+ + NADPH in the cytosol. N-acetyl-g-glutamyl-phosphate reductase (EC 1.2.1.38), encoded by ECD_03843.
- N2-Acetyl-L-ornithine + 2-Oxoglutarate <-> N-Acetyl-L-glutamate 5-semialdehyde + L-Glutamate in the cytosol. acetylornithine transaminase (EC 2.6.1.11), encoded by ECD_01717 or ECD_03210.
- N-Acetyl-L-glutamate 5-semialdehyde + H2O -> Acetate + L-Glutamate 5-semialdehyde in the cytosol. N-acetylornithine deacetylase, encoded by ECD_03842.
- L-Glutamate 5-semialdehyde -> 1-Pyrroline-5-carboxylate + H2O + H+ in the cytosol. L-glutamate 5-semialdehyde dehydratase (spontaneous), spontaneous (no gene).
- 1-Pyrroline-5-carboxylate + 2 H2O + NAD+ -> L-Glutamate + H+ + NADH in the cytosol. 1-pyrroline-5-carboxylate dehydrogenase (EC 1.2.1.88, 1.5.1.12), encoded by ECD_01017.
- ATP + L-Glutamate -> ADP + L-Glutamate 5-phosphate in the cytosol. glutamate 5-kinase (EC 2.7.2.11), encoded by ECD_00239.
- L-Glutamate 5-phosphate + H+ + NADPH -> L-Glutamate 5-semialdehyde + NADP+ + Phosphate in the cytosol. glutamate-5-semialdehyde dehydrogenase (EC 1.2.1.41), encoded by ECD_00240.
- 2-keto-4-methylthiobutyrate + L-Glutamate -> 2-Oxoglutarate + L-Methionine in the cytosol. 2 keto 4 methylthiobutyrate transamination (EC 2.6.1.5, 2.6.1.57), encoded by ECD_03926.
- 2-Oxoglutarate + N2-Succinyl-L-ornithine -> L-Glutamate + N2-Succinyl-L-glutamate 5-semialdehyde in the cytosol. Succinylornithine transaminase (EC 2.6.1.81), encoded by ECD_01717.
- H2O + NAD+ + N2-Succinyl-L-glutamate 5-semialdehyde -> 2 H+ + NADH + N2-Succinyl-L-glutamate in the cytosol. Succinylglutamic semialdehyde dehydrogenase (EC 1.2.1.71), encoded by ECD_01715.
- H2O + N2-Succinyl-L-glutamate -> L-Glutamate + Succinate in the cytosol. Succinylglutamate desuccinylase (EC 3.5.1.96), encoded by ECD_01713.
- 1-Pyrroline-5-carboxylate + 2 H+ + NADPH -> NADP+ + L-Proline in the cytosol. pyrroline-5-carboxylate reductase (EC 1.5.1.2), encoded by ECD_00333.
- FAD + L-Proline -> 1-Pyrroline-5-carboxylate + FADH2 + H+ in the cytosol. Proline dehydrogenase (EC 1.5.-.-, 1.5.99.8), encoded by ECD_01017.
- H+ + NADH + Succinic semialdehyde <-> gamma-hydroxybutyrate + NAD+ in the cytosol. gamma-hydroxybutyrate dehydrogenase (NADH) (EC 1.1.1.61), encoded by ECD_03767.
- H2O + NAD+ + Succinic semialdehyde -> 2 H+ + NADH + Succinate in the cytosol. succinate-semialdehyde dehydrogenase (NAD) (EC 1.2.1.16, 1.2.1.24), encoded by ECD_01482.
- H2O + NADP+ + Succinic semialdehyde -> 2 H+ + NADPH + Succinate in the cytosol. succinate-semialdehyde dehydrogenase (NADP) (EC 1.2.1.16, 1.2.1.79), encoded by ECD_02517 or ECD_01482.
- S-Adenosylmethioninamine + Putrescine -> 5-Methylthioadenosine + H+ + Spermidine in the cytosol. spermidine synthase (EC 2.5.1.16), encoded by ECD_00120.
- 5-Methylthioadenosine + H2O -> 5-Methylthio-D-ribose + Adenine in the cytosol. methylthioadenosine nucleosidase (EC 3.2.2.16, 3.2.2.9), encoded by ECD_00158.
- ATP + Reduced glutathione + Spermidine -> ADP + Glutathionylspermidine + H+ + Phosphate in the cytosol. Glutathionylspermidine synthetase (EC 6.3.1.8, 6.3.1.9), encoded by ECD_02864.
- Glutathionylspermidine + H2O -> Reduced glutathione + Spermidine in the cytosol. Glutathionylspermidine amidase (EC 3.5.1.-, 3.5.1.78), encoded by ECD_02864.
- Acetyl-CoA + Spermidine -> N1-Acetylspermidine + CoA + H+ in the cytosol. Spermidine acetyltransferase (EC 2.3.1.57), encoded by ECD_01553.
- Acetyl-CoA + Spermidine -> CoA + H+ + N8-Acetylspermidine in the cytosol. Spermidine acetyltransferase (N8) (EC 2.3.1.57, 2.6.1.29), encoded by ECD_01553.
- L-Arginine + Succinyl-CoA -> CoA + H+ + N2-Succinyl-L-arginine in the cytosol. Arginine succinyltransferase (EC 2.3.1.109), encoded by ECD_01716.
- 2 H2O + 2 H+ + N2-Succinyl-L-arginine -> CO2 + 2 Ammonium + N2-Succinyl-L-ornithine in the cytosol. Succinylarginine dihydrolase (EC 3.5.3.23), encoded by ECD_01714.
- H+ + Ornithine -> CO2 + Putrescine in the cytosol. Ornithine Decarboxylase (EC 4.1.1.17), encoded by ECD_02795 or ECD_00649.
- S-Adenosyl-L-methionine + H+ -> S-Adenosylmethioninamine + CO2 in the cytosol. adenosylmethionine decarboxylase (EC 4.1.1.50), encoded by ECD_00119.
- 1,5-Diaminopentane + S-Adenosylmethioninamine -> 5-Methylthioadenosine + H+ + N-3-aminopropyl-1,5-diaminopentane in the cytosol. aminopropylcadaverine synthase (EC 2.5.1, 2.5.1.16), encoded by ECD_00120.
- H2O + L-Prolinylglycine -> Glycine + L-Proline in the cytosol. aminopeptidase (pro-gly), encoded by ECD_04126 or ECD_00232 or ECD_02415 or ECD_00936.
- L-Arginine + H+ -> Agmatine + CO2 in the periplasm. arginine decarboxylase (EC 4.1.1.19), encoded by ECD_02768.
- 2 ATP + L-Glutamine + H2O + Bicarbonate -> 2 ADP + Carbamoyl phosphate + L-Glutamate + 2 H+ + Phosphate in the cytosol. carbamoyl-phosphate synthase (glutamine-hydrolysing) (EC 6.3.5.5), encoded by ECD_00036 and ECD_00037.

Genes: ECD_02518, ECD_01279, ECD_01401, ECD_03844, ECD_02666, ECD_03842, ECD_01717, ECD_03210, ECD_00119, ECD_02767, ECD_03843, ECD_04126, ECD_00232, ECD_02415, ECD_00936, ECD_00120, ECD_03988, ECD_02768, ECD_03845, ECD_03038, ECD_01716, ECD_00036, ECD_00037, ECD_00240, ECD_03767, ECD_00239, ECD_02864, ECD_00158, ECD_04120, ECD_02795, ECD_00649, ECD_01017, ECD_00333, ECD_02942, ECD_01714, ECD_01713, ECD_01715, ECD_01553, ECD_01482, ECD_02517, ECD_03926

Subsystem: Arginine and proline metabolism